A KEGG organism pathway
Organism: Bradyrhizobium sp. C-145 (Prokaryotes > Bacteria > Alphaproteobacteria > Bradyrhizobium)
Derived from the reference map by orthology, which does not show that the pathway is active here.

Reactions
* Propenoyl-CoA <=> 3-Hydroxypropionyl-CoA. 3-Hydroxypropionyl-CoA <=> Propenoyl-CoA + H2O (R03045, EC 4.2.1.17). Catalysed by enoyl-CoA hydratase: LRP30_13000; 3-hydroxyacyl-CoA dehydrogenase / enoyl-CoA hydratase / 3-hydroxybutyryl-CoA epimerase: LRP30_40250, LRP30_09965.
* 3-Oxopropanoate => Acetyl-CoA. 3-Oxopropanoate + CoA + NAD+ <=> Acetyl-CoA + CO2 + NADH + H+ (R00705, EC 1.2.1.18, 1.2.1.27). Catalysed by malonate-semialdehyde dehydrogenase (acetylating) / methylmalonate-semialdehyde dehydrogenase: LRP30_41130, LRP30_41210, LRP30_17125.
* 3-Oxopropanoate => Acetyl-CoA. 3-Oxopropanoate + CoA + NADP+ <=> Acetyl-CoA + CO2 + NADPH + H+ (R00706, EC 1.2.1.18). Catalysed by malonate-semialdehyde dehydrogenase (acetylating) / methylmalonate-semialdehyde dehydrogenase: LRP30_41130, LRP30_41210, LRP30_17125.
* 3-Oxopropanoate <=> beta-Alanine. L-Alanine + 3-Oxopropanoate <=> Pyruvate + beta-Alanine (R00907, EC 2.6.1.18). Catalysed by beta-alanine--pyruvate transaminase: LRP30_08420.
* beta-Alanine => Pantothenate. ATP + (R)-Pantoate + beta-Alanine <=> AMP + Diphosphate + Pantothenate (R02473, EC 6.3.2.1). Catalysed by pantoate--beta-alanine ligase: panC (LRP30_23325), panC (LRP30_05950), panC (LRP30_06585).
* L-Aspartate => beta-Alanine. L-Aspartate <=> beta-Alanine + CO2 (R00489, EC 4.1.1.11). Catalysed by aspartate 1-decarboxylase: LRP30_05980.
* Malonyl-CoA => Acetyl-CoA. Malonyl-CoA <=> Acetyl-CoA + CO2 (R00233, EC 4.1.1.9). Catalysed by malonyl-CoA decarboxylase: LRP30_28945, LRP30_35765.
* 5,6-Dihydrouracil <=> 3-Ureidopropionate. 5,6-Dihydrouracil + H2O <=> 3-Ureidopropionate (R02269, EC 3.5.2.2). Catalysed by dihydropyrimidinase: hydA (LRP30_04750), hydA (LRP30_15455), hydA (LRP30_17345).
* 3-Ureidopropionate <=> beta-Alanine. 3-Ureidopropionate + H2O <=> beta-Alanine + CO2 + Ammonia (R00905, EC 3.5.1.6). Catalysed by beta-ureidopropionase / N-carbamoyl-L-amino-acid hydrolase: LRP30_28805, LRP30_12460.
* 3-Aminopropanal => beta-Alanine. 3-Aminopropanal + NAD+ + H2O <=> beta-Alanine + NADH + H+ (R00904, EC 1.2.1.3). Catalysed by aldehyde dehydrogenase (NAD+): LRP30_34365, LRP30_04780, LRP30_11995, LRP30_15380, LRP30_15780.
* 4-Aminobutyraldehyde => 4-Aminobutanoate. 4-Aminobutyraldehyde + NAD+ + H2O <=> 4-Aminobutanoate + NADH + H+ (R02549, EC 1.2.1.3). Catalysed by aldehyde dehydrogenase (NAD+): LRP30_34365, LRP30_04780, LRP30_11995, LRP30_15380, LRP30_15780.

This pathway is beta-Alanine metabolism - Bradyrhizobium sp. C-145.
KEGG pathway braz00410
Class: Metabolism > Metabolism of other amino acids
